One subsystem of GSMNTB1_1 (Braden-Griebel/mycogeneexplorer), a genome-scale metabolic model of Mycobacterium tuberculosis H37Rv: 4 reactions and 3 genes.
The model file names no subsystems; reactions are grouped by the subsystem or pathway that their identifiers have in BiGG, VMH, KEGG or MetaCyc, so a group may be only a fragment of its pathway.

1. UDPP
   undecaprenyl diphosphate <-> H + PI + undecaprenyl phosphate  (cytosol)
   Genes: Rv2136c

2. iNJ661_ACGAMT
   UDPNAG + undecaprenyl phosphate -> UMP + undecaprenyl diphospho N-acetyl glucosamine  (cytosol)
   Genes: rfe

3. iNJ661_MI3PP
   1D-myo-inositol 3-phosphate -> PI + MI  (cytosol)
   Genes: impA

4. iNJ661_MI4PP
   1D-myo-inositol 4-phosphate -> PI + MI  (cytosol)
   Genes: impA

Subsystem: Peptidoglycan Metabolism